One subsystem of Mada85 (Talon-Jost/SynCom), a genome-scale metabolic model of an organism or community that the file does not name: 3 reactions and 2 genes.

1. ATP:L-glutamate 5-phosphotransferase, EC 2.7.2.11
   ATP + L-Glutamate ⇌ ADP + L-Glutamyl 5-phosphate  (cytosol)
   Genes: gnl_DSMZ_unitig_0_quiver_consensus_1115486_1116589
   KEGG R00239; MetaNetX MNXR100277

2. L-glutamate-5-semialdehyde:NADP+ 5-oxidoreductase (phosphorylating), EC 1.2.1.41
   H+ + NADPH + L-Glutamyl 5-phosphate → Phosphate + NADP + L-Glutamate5-semialdehyde  (cytosol)
   Genes: gnl_DSMZ_unitig_0_quiver_consensus_1117654_1118748
   KEGG R03313; MetaNetX MNXR99896

3. (S)-4-Amino-5-oxopentanoate:NADP+ 5-oxidoreductase, EC 1.2.1.41
   NADPH + L-Glutamyl 1-phosphate → Phosphate + NADP + L-Glutamate1-semialdehyde  (cytosol)
   Genes: gnl_DSMZ_unitig_0_quiver_consensus_1117654_1118748

Subsystem: L-proline biosynthesis I